AGORA2 Helicobacter pylori CPY6261: Sulfur metabolism
Organism: Helicobacter pylori CPY6261
5 reactions and 7 genes.
Reactions are grouped by the subsystem they have in other AGORA2 strains.

1. S-Alkyl-L-cysteine S-oxide alkyl-sulfenate-lyase (ACOASL)
   S-Alkyl-L-cysteine S-oxide ⇌ 2-aminoacrylic acid + Alkyl sulfenate  (cytoplasm)
   Genes: WP_001242791.1

2. thiol-containing-reductant:hydroperoxide oxidoreductase (H2O2OR)
   2 Aryl thiol + Hydroperoxide ⇌ H2O + alcohol + Oxidized thiol-containing reductant (R-S-S-R)  (cytoplasm)
   Genes: WP_000412974.1

3. 2-mercaptoethanesulfonate,acetoacetate:NADP+ oxidoreductase (MESAAOR)
   Acetoacetate + Coenzyme M + NADP+ ⇌ CO2 + NADPH + 2-(2-Oxopropylthio)ethanesulfonate  (cytoplasm)
   Genes: WP_000564361.1

4. Thioredoxin reductase (EC 1.8.1.9) (TRDRr)
   H+ + NADPH + Oxidized thioredoxin ⇌ NADP+ + Reduced thioredoxin  (cytoplasm)
   Genes: DV55_RS06180
   MetaNetX MNXR84310

5. Thiosulfate thiol sulfurtransferase (TSULST)
   2 Reduced glutathione + thiosulfate(2-) ⇌ Oxidized glutathione + Hydrogen sulfide + Sulfite  (cytoplasm)
   Genes: DV55_RS06930 or WP_001147605.1 or DV55_RS04715
   MetaNetX MNXR84885

Genes: WP_001242791.1, WP_000412974.1, WP_000564361.1, DV55_RS06180, DV55_RS06930, WP_001147605.1, DV55_RS04715